Amino acids and related molecules in an organism or community that the file does not name
Subsystem of SRR9220617.asm1 (Gibbons-Lab/2021_microbiome_course_data), a genome-scale metabolic model of an organism or community that the file does not name. It holds 16 reactions and 16 genes.
The model file names no subsystems; reactions are grouped by the subsystem or pathway that their identifiers have in BiGG, VMH, KEGG or MetaCyc, so a group may be only a fragment of its pathway.

1. Tetrahydrodipicolinate acetyltransferase, EC 2.3.1.-, 2.3.1.89
   Acetyl-CoA + H2O + 2,3,4,5-Tetrahydrodipicolinate <-> N Acetyl L 2 amino 6 oxopimelate + Coenzyme A  (cytosol)
   Genes: k141_134_35

2. Acetyl L L diaminopimelate aminotransferase
   N Acetyl L 2 amino 6 oxopimelate + L-Glutamate -> N6 Acetyl LL 2 6 diaminopimelate + 2-Oxoglutarate  (cytosol)
   Genes: k141_98_188

3. N6 acetyl LL 2 6 diaminoheptanedioate amidohydrolase
   N6 Acetyl LL 2 6 diaminopimelate + H2O <-> LL-2,6-Diaminoheptanedioate + Acetate  (cytosol)
   Genes: k141_52_76

4. Histidinol phosphate transaminase, EC 2.6.1.9
   L-Glutamate + 3-(Imidazol-4-yl)-2-oxopropyl phosphate <-> 2-Oxoglutarate + L-Histidinol phosphate  (cytosol)
   Genes: k141_32_10

5. Ornithine transaminase, EC 2.6.1.13
   2-Oxoglutarate + L Ornithine -> L-Glutamate 5-semialdehyde + L-Glutamate  (cytosol)
   Genes: k141_124_62

6. Gamma glutamyltransferase, EC 3.4.19.13
   Reduced glutathione + H2O <-> Cys Gly + L-Glutamate  (extracellular space)
   Genes: k141_69_107

7. Imidazole glycerol 3 phosphate synthase, EC 2.4.2.-, 4.1.3.-
   L-Glutamine + 5-[(5-phospho-1-deoxyribulos-1-ylamino)methylideneamino]-1-(5-phosphoribosyl)imidazole-4-carboxamide -> 5-Amino-1-(5-Phospho-D-ribosyl)imidazole-4-carboxamide + D-erythro-1-(Imidazol-4-yl)glycerol 3-phosphate + L-Glutamate + H+  (cytosol)
   Genes: k141_32_6 or (k141_32_6 and k141_32_8)

8. Imidazoleglycerol phosphate dehydratase, EC 4.2.1.19
   D-erythro-1-(Imidazol-4-yl)glycerol 3-phosphate -> H2O + 3-(Imidazol-4-yl)-2-oxopropyl phosphate  (cytosol)
   Genes: k141_32_9

9. L methionine S oxide reductase  trdrd, EC 1.8.4.13, 1.8.4.14
   L Methionine S oxide + Reduced thioredoxin -> H2O + L-Methionine + Oxidized thioredoxin  (cytosol)
   Genes: k141_34_16

10. L methionine R oxide  H2O2
   Hydrogen peroxide + L-Methionine -> H2O + L methionine R oxide  (cytosol)
   Genes: k141_51_166

11. L methionine R oxide reductase  trdrd
   L methionine R oxide + Reduced thioredoxin -> H2O + L-Methionine + Oxidized thioredoxin  (cytosol)
   Genes: k141_51_166

12. Ornithine carbamoyltransferase, EC 2.1.3.3
   Carbamoyl phosphate + L Ornithine <-> L-Citrulline + H+ + Phosphate  (cytosol)
   Genes: k141_34_38 or k141_34_46

13. Phosphoribosyl AMP cyclohydrolase, EC 3.5.4.19
   H2O + 1-(5-Phosphoribosyl)-AMP -> 1-(5-Phosphoribosyl)-5-[(5-phosphoribosylamino)methylideneamino]imidazole-4-carboxamide  (cytosol)
   Genes: k141_32_5

14. O succinylhomoserine lyase  methanethiol, EC 4.2.99.9
   Methanethiol + O-Succinyl-L-homoserine -> H+ + L-Methionine + Succinate  (cytosol)
   Genes: k141_87_108

15. Tryptophanase  L cysteine, EC 4.4.1.1, 4.4.1.28, 4.4.1.8
   L-Cysteine + H2O -> Hydrogen sulfide + Ammonium + Pyruvate  (cytosol)
   Genes: k141_87_108

16. 2 keto 4 methylthiobutyrate transamination
   2-keto-4-methylthiobutyrate + L-Aspartate -> L-Methionine + Oxaloacetate  (cytosol)
   Genes: k141_139_110

Genes: k141_52_76, k141_134_35, k141_98_188, k141_69_107, k141_32_10, k141_32_6, k141_32_8, k141_32_9, k141_51_166, k141_34_16, k141_34_38, k141_34_46, k141_124_62, k141_32_5, k141_87_108, k141_139_110